One subsystem of AGORA2 Escherichia coli KTE97, a genome-scale metabolic model of Escherichia coli KTE97, version 2.01: 16 reactions and 22 genes.

reaction | equation | compartment | EC | gene rule | PMID
ATP:2-deoxy-5-hydroxymethylcytidine-5-diphosphate phosphotransferase | 2-Deoxy-5-hydroxymethylcytidine-5-diphosphate + ATP <=> 2-Deoxy-5-hydroxymethylcytidine-5-triphosphate + ADP | cytosol | - | WP_000963841.1 | -
Cytosine Deaminase | cytosine + H2O + H+ => Ammonium + uracil | cytosol | 3.5.4.1 | WI1_RS21120 or WP_000069181.1 | -
Pyrimidine-Nucleoside Phosphorylase (Uracil) | phosphate + Uridine <=> alpha-D-Ribose 1-phosphate + uracil | cytosol | 2.4.2.2, 2.4.2.3 | WP_000045178.1 or WI1_RS03910 | -
dCTP aminohydrolase (dUMP-forming) | dCTP + 2 H2O => dUMP + Ammonium + Diphosphate | cytosol | - | WI1_RS12280 or WP_000553553.1 | -
5-Nucleotidase (dUMP) | dUMP + H2O => Deoxyuridine + phosphate | cytosol | 3.1.3.5, 3.1.3.89 | (WI1_RS03155 or WI1_RS03140 or WI1_RS03150 or WI1_RS20450) or WI1_RS09690 | -
Dihydropyrimidinase (5, 6-Dihydrouracil) | 5,6-dihydrouracil + H2O => N-carbamoyl-beta-alaninate + H+ | cytosol | 3.5.2.2 | WI1_RS13065 or WI1_RS01945 | -
Dihydropyrimidinase (Dihydrothymine) | 5,6-dihydrothymine + H2O => 3-Ureidoisobutyrate + H+ | cytosol | 3.5.2.2 | WI1_RS13065 or WI1_RS01945 | -
DUTP Diphosphatase | dUTP + H2O => dUMP + H+ + Diphosphate | cytosol | 3.6.1.-, 3.6.1.23, 3.6.1.9 | (WI1_RS04965 or WP_000976070.1) or (WP_001305111.1 or WI1_RS07965 or WP_000892317.1) | -
5-Methylcytosine aminohydrolase | 5-Methylcytosine + H2O + H+ => Ammonium + Thymine | cytosol | 3.5.4.1 | WP_000069181.1 or WI1_RS21120 | -
Thymidine Phosphorylase | phosphate + Thymidine <=> 2-Deoxy-D-ribose 1-phosphate + Thymine | cytosol | 2.4.2.2, 2.4.2.4 | WP_000477811.1 or WI1_RS00855 | -
5-Nucleotidase (UMP) | H2O + UMP => phosphate + Uridine | cytosol | 3.1.3.5 | WI1_RS03155 or WI1_RS03140 or WI1_RS03150 or WI1_RS20450 | -
5-Nucleotidase (dCMP) | dCMP + H2O => Deoxycytidine + phosphate | cytosol | 3.1.3.5, 3.1.3.89 | WI1_RS20450 or WI1_RS03150 or WI1_RS03140 or WI1_RS03155 | -
Deoxycytidine Deaminase | Deoxycytidine + H2O + H+ => Deoxyuridine + Ammonium | cytosol | 3.5.4.5 | (WI1_RS12280 or WP_000553553.1) or WI1_RS20225 | -
5-Nucleotidase (CMP) | CMP + H2O => Cytidine + phosphate | cytosol | 3.1.3.5, 3.1.3.91 | WI1_RS03155 or WI1_RS03140 or WI1_RS03150 or WI1_RS20450 | -
Cytidine Deaminase | Cytidine + H2O + H+ => Ammonium + Uridine | cytosol | 3.5.4.5 | (WI1_RS12280 or WP_000553553.1) or WI1_RS20225 | -
5-Nucleotidase (dTMP) | dTMP + H2O => phosphate + Thymidine | cytosol | 3.1.3.35, 3.1.3.5, 3.1.3.89 | WI1_RS03155 or WI1_RS03140 or WI1_RS03150 or WI1_RS20450 | -

Subsystem: Pyrimidine catabolism